Exchange and demand reactions in Actinomyces sp. oral taxon 172
Subsystem of 712118.0 (lanl/friendlyNets), a genome-scale metabolic model of Actinomyces sp. oral taxon 172. It holds 91 reactions.

Boundary reactions, extracellular space, both ways: H+; Nitrite; L-methionine R-oxide; Pb; Glycine; PPi; Salicin; Cd2+; Cbl; GLUM; D-Fructose; Glycerol-3-phosphate; L-Glutamate; Na+; Cu2+; L-Leucine; D-Mannitol; Cys-Gly; Ni2+; Fe2+; Maltose; Glycerol; Phosphate; L-Methionine; Zn2+; Sucrose; Dulcose; D-Serine; L-Serine; D-Methionine; L-Aspartate; N-Acetyl-D-glucosamine; L-Alanine; Gly-Cys; Ursin; XAN; L-Asparagine; Allantoin; Citrate; fe3; Sorbitol; D-Alanine; Cytosine; D-Mannose; Thiamin; L-Lactate; L-Lysine; K+; Mn2+; L-Methionine S-oxide; Hg2+; D-Glucose; Fe(III)dicitrate; Nitrate; TRHL; L-Isoleucine; BIOT; Vitamin B12; Uracil; L-Valine; Thymine; L-Inositol; Calomide; Ala-Ala; H2O; Mg; O2; CO2; Enterobactin; Fe-enterochlin.

Boundary reactions, cytosol, leaves the system: Biomass; glycogen(n-1); S-Adenosyl-4-methylthio-2-oxobutanoate.

Boundary reactions, extracellular space, enters the system: NADP; Spermidine; Folate; Riboflavin; Nicotinamide ribonucleotide; L-Tryptophan; GSH; Co2+; Ca2+; CoA; Ala-His; 8-Amino-7-oxononanoate; Heme; Cl-; L-Arginine; S-Adenosyl-L-methionine; 1,2-Diacyl-sn-glycerol dioctadecanoyl.

Boundary reactions, extracellular space, leaves the system: 7-8-Diaminononanoate.